JX_bin_16_pep (JianfengLiu1/Biohydrogen_GEMs_iMeta): Exchange and demand reactions
Organism: an organism or community that the file does not name
6 reactions.

Boundary reactions, extracellular space, both ways: 2-Oxobutanoate; Myo-Inositol; Propanoyl phosphate.
Boundary reactions, cytosol, leaves the system: 5-Methylthio-5-deoxy-D-ribulose 1-phosphate; 2-Octaprenyl-6-hydroxyphenol; Siroheme.